Model Exported from COBRA Toolbox (emilpaulitz/PCM): Vitamin B6 metabolism
Organism: an organism or community that the file does not name
12 reactions and 3 genes.

1. pyridoxal-5'-phosphate phosphohydrolase (R00173), EC 3.1.3.74
   H2O, water + Pyridoxal phosphate + 0.393714 prot_Q8RYE9 => Orthophosphate + 2 H+, proton + Pyridoxal  (chloroplast)
   Genes: At2g33255

2. pyridoxal-5'-phosphate phosphohydrolase (reversible) (R00173_REV), EC 3.1.3.74
   Orthophosphate + 2 H+, proton + Pyridoxal + 0.393714 prot_Q8RYE9 => H2O, water + Pyridoxal phosphate  (chloroplast)
   Genes: At2g33255

3. pyridoxamine-5'-phosphate:oxygen oxidoreductase (deaminating) (R00277), EC 1.4.3.5
   H2O, water + O2, oxygen + H+, proton + Pyridoxamine phosphate + 0.499798 prot_Q9LTX3 => Pyridoxal phosphate + Hydrogen peroxide + Ammonia  (chloroplast)
   Genes: At5g49970
   Note: Imported from aragem model, gpr from Uniprot

4. pyridoxamine:oxygen oxidoreductase (deaminating) (R01710), EC 1.4.3.5
   H2O, water + O2, oxygen + H+, proton + Pyridoxamine + 0.499798 prot_Q9LTX3 => Hydrogen peroxide + Pyridoxal + Ammonia  (chloroplast)
   Genes: At5g49970

5. ATP:pyridoxal 5'-phosphotransferase (R00174), EC 2.7.1.35
   Adenosine 5-triphosphate + H+, proton + Pyridoxal + 0.448082 prot_standard => Adenosine 5-diphosphate + Pyridoxal phosphate  (chloroplast)
   Note: Imported from aragem model, gpr from Uniprot

6. pyridoxine:NADP+ 4-oxidoreductase (reversible) (R01708_REV), EC 1.1.1.65
   Nicotinamide adenine dinucleotide phosphate - reduced + H+, proton + Pyridoxal + 0.756709 prot_Q56Y42 => Nicotinamide adenine dinucleotide phosphate + Pyridoxine  (chloroplast)
   Genes: At5g53580
   Note: Imported from aragem model, gpr from Uniprot

7. pyridoxine:NADP+ 4-oxidoreductase (R01708), EC 1.1.1.65
   Nicotinamide adenine dinucleotide phosphate + Pyridoxine + 3.7271 prot_Q56Y42 => Nicotinamide adenine dinucleotide phosphate - reduced + H+, proton + Pyridoxal  (chloroplast)
   Genes: At5g53580
   Note: Imported from aragem model, gpr from Uniprot

8. ATP:pyridoxine 5'-phosphotransferase (R01909), EC 2.7.1.35
   Adenosine 5-triphosphate + H+, proton + Pyridoxine + 0.448082 prot_standard => Adenosine 5-diphosphate + Pyridoxine phosphate  (chloroplast)
   Note: Imported from aragem model, gpr from Uniprot

9. pyridoxine 5'-phosphate:oxygen oxidoreductase (R00278), EC 1.4.3.5
   O2, oxygen + Pyridoxine phosphate + 0.499798 prot_Q9LTX3 => Pyridoxal phosphate + Hydrogen peroxide  (chloroplast)
   Genes: At5g49970
   Note: Imported from aragem model, gpr from Uniprot

10. pyridoxine-5'-phosphate phosphohydrolase (R01911), EC 3.1.3.74
   H2O, water + Pyridoxine phosphate + 0.448082 prot_standard => Orthophosphate + 2 H+, proton + Pyridoxine  (chloroplast)
   Note: Imported from aragem model, gpr from Uniprot

11. ATP:pyridoxal 5'-phosphotransferase (R02493), EC 2.7.1.35
   Adenosine 5-triphosphate + H+, proton + Pyridoxamine + 0.448082 prot_standard => Adenosine 5-diphosphate + Pyridoxamine phosphate  (chloroplast)
   Note: Imported from aragem model, gpr from Uniprot

12. pyridoxamine:oxygen oxidoreductase (deaminating) (reversible) (R01710_REV), EC 1.4.3.5
   Hydrogen peroxide + Pyridoxal + Ammonia + 0.499798 prot_Q9LTX3 => H2O, water + O2, oxygen + H+, proton + Pyridoxamine  (chloroplast)
   Genes: At5g49970

Genes: At2g33255, At5g49970, At5g53580